# Cardiolipin Biosynthesis CL(i-13:0/i-12:0/i-12:0/i-16:0) (SMP0057002, PW057923)

Organism: Homo sapiens
Category: Disease

## Summary
Cardiolipin (CL) is an important component of the inner mitochondrial membrane where it constitutes about 20% of the total lipid composition. It is essential for the optimal function of numerous enzymes that are involved in mitochondrial energy metabolism. (Wikipedia) Cardiolipin biosynthesis occurs mainly in the mitochondria, but there also exists an alternative synthesis route for CDP-diacylglycerol that takes place in the endoplasmic reticulum. This second route may supplement this pathway. All membrane-localized enzymes are coloured dark green in the image. First, dihydroxyacetone phosphate (or glycerone phosphate) from glycolysis is used by the cytosolic enzyme glycerol-3-phosphate dehydrogenase [NAD(+)] to synthesize sn-glycerol 3-phosphate. Second, the mitochondrial outer membrane enzyme glycerol-3-phosphate acyltransferase esterifies an acyl-group to the sn-1 position of sn-glycerol 3-phosphate to form 1-acyl-sn-glycerol 3-phosphate (lysophosphatidic acid or LPA). Third, the enzyme 1-acyl-sn-glycerol-3-phosphate acyltransferase converts LPA into phosphatidic acid (PA or 1,2-diacyl-sn-glycerol 3-phosphate) by esterifying an acyl-group to the sn-2 position of the glycerol backbone. PA is then transferred to the inner mitochondrial membrane to continue cardiolipin synthesis. Fourth, magnesium-dependent phosphatidate cytidylyltransferase catalyzes the conversion of PA into CDP-diacylglycerol. Fifth, CDP-diacylglycerol--glycerol-3-phosphate 3-phosphatidyltransferase synthesizes phosphatidylglycerophosphate (PGP). Sixth, phosphatidylglycerophosphatase and protein-tyrosine phosphatase dephosphorylates PGP to form phosphatidylglycerol (PG). Last, cardiolipin synthase catalyzes the synthesis of cardiolipin by transferring a phosphatidyl group from a second CDP-diacylglycerol to PG. It requires a divalent metal cation cofactor. Newly synthesized cardiolipins undergo remodeling, a process carried out by the enzyme tafazzin. A mutated tafazzin gene disrupts this post-synthetic remodeling and causes Barth syndrome (BTHS), an X-linked human disease (PMID: 16973164). BTHS patients seem to lack acyl specificity and consequently, many potential cardiolipin species can exist (PMID: 16226238).

## Proteins
Phosphatidate cytidylyltransferase 2 (CDS2, O95674); Cardiolipin synthase (CRLS1, Q9UJA2); CDP-diacylglycerol--glycerol-3-phosphate 3-phosphatidyltransferase, mitochondrial (PGS1, Q32NB8); Glycerol-3-phosphate acyltransferase 1, mitochondrial (GPAM, Q9HCL2); Glycerol-3-phosphate dehydrogenase [NAD(+)], cytoplasmic (GPD1, P21695); Phosphatidylglycerophosphatase and protein-tyrosine phosphatase 1 (PTPMT1, Q8WUK0); 1-acyl-sn-glycerol-3-phosphate acyltransferase epsilon (AGPAT5, Q9NUQ2)

## Metabolites
CDP-DG(i-12:0/i-16:0); CDP-DG(i-13:0/i-12:0); CL(i-13:0/i-12:0/i-12:0/i-16:0); Coenzyme A; Cytidine monophosphate; Cytidine triphosphate; Dihydroxyacetone phosphate; Glycerol 3-phosphate; Hydrogen Ion; Isododecanoyl-CoA; Isotridecanoyl-CoA; LPA(i-13:0/0:0); NAD; NADH; PA(i-13:0/i-12:0); PG(i-13:0/i-12:0); PGP(i-13:0/i-12:0); Phosphate; Pyrophosphate; Water

## Reactions and transport
1. NADH + Dihydroxyacetone phosphate + Hydrogen Ion => NAD + Glycerol 3-phosphate; catalyst: Glycerol-3-phosphate dehydrogenase [NAD(+)], cytoplasmic (GPD1)
2. Isotridecanoyl-CoA + Glycerol 3-phosphate => Coenzyme A + LPA(i-13:0/0:0); catalyst: Glycerol-3-phosphate acyltransferase 1, mitochondrial (GPAM)
3. LPA(i-13:0/0:0) + Isododecanoyl-CoA => Coenzyme A + PA(i-13:0/i-12:0); catalyst: 1-acyl-sn-glycerol-3-phosphate acyltransferase epsilon (AGPAT5)
4. Cytidine triphosphate + PA(i-13:0/i-12:0) => CDP-DG(i-13:0/i-12:0) + Pyrophosphate; catalyst: Phosphatidate cytidylyltransferase 2 (CDS2); EC 2.7.7.41
5. CDP-DG(i-13:0/i-12:0) + Glycerol 3-phosphate => Cytidine monophosphate + PGP(i-13:0/i-12:0); catalyst: CDP-diacylglycerol--glycerol-3-phosphate 3-phosphatidyltransferase, mitochondrial (PGS1); EC 2.7.8.5
6. Water + PGP(i-13:0/i-12:0) => PG(i-13:0/i-12:0) + Phosphate; catalyst: Phosphatidylglycerophosphatase and protein-tyrosine phosphatase 1 (PTPMT1)
7. CDP-DG(i-12:0/i-16:0) + PG(i-13:0/i-12:0) => Cytidine monophosphate + CL(i-13:0/i-12:0/i-12:0/i-16:0); catalyst: Cardiolipin synthase (CRLS1)

## Linked pathways
Glycolysis via Dihydroxyacetone phosphate

## References
PMID 16678169, PMID 21173190, PMID 22409430, PMID 18238778, PMID 16460752, PMID 24549054, PMID 7772607, PMID 14702039, PMID 17974005